A KEGG organism pathway
Organism: Celeribacter ethanolicus (Prokaryotes > Bacteria > Alphaproteobacteria > Celeribacter) (part 1 of 2)
Genes are placed on KEGG's reference pathway by orthology. The organism may not use every step.

Reaction sequence 1:
1) Pyruvate <=> (S)-2-Acetolactate. (S)-2-Acetolactate + CO2 <=> 2 Pyruvate (R00226, EC 2.2.1.6). Catalysed by acetolactate synthase I/II/III large subunit: CEW89_01315; acetolactate synthase I/III small subunit: CEW89_01310.
2) (S)-2-Acetolactate <=> 3-Hydroxy-3-methyl-2-oxobutanoic acid (R05071, EC 1.1.1.86). Catalysed by ketol-acid reductoisomerase: CEW89_07715.
3) 3-Hydroxy-3-methyl-2-oxobutanoic acid <=> (R)-2,3-Dihydroxy-3-methylbutanoate. (R)-2,3-Dihydroxy-3-methylbutanoate + NADP+ <=> 3-Hydroxy-3-methyl-2-oxobutanoic acid + NADPH + H+ (R04440, EC 1.1.1.86). Catalysed by ketol-acid reductoisomerase: CEW89_07715.
* Alternative to steps 2-3: (S)-2-Acetolactate => (R)-2,3-Dihydroxy-3-methylbutanoate. (R)-2,3-Dihydroxy-3-methylbutanoate + NADP+ <=> (S)-2-Acetolactate + NADPH + H+ (R04439, EC 1.1.1.86). Catalysed by ketol-acid reductoisomerase: CEW89_07715.
4) (R)-2,3-Dihydroxy-3-methylbutanoate <=> 3-Methyl-2-oxobutanoic acid. (R)-2,3-Dihydroxy-3-methylbutanoate <=> 3-Methyl-2-oxobutanoic acid + H2O (R04441, EC 4.2.1.9). Catalysed by dihydroxy-acid dehydratase: CEW89_14015.
5) 3-Methyl-2-oxobutanoic acid <=> L-Valine. L-Valine + 2-Oxoglutarate <=> 3-Methyl-2-oxobutanoic acid + L-Glutamate (R01214, EC 2.6.1.42). Catalysed by branched-chain amino acid aminotransferase: CEW89_02425, CEW89_12485.
6) New starting compound: 2-Oxobutanoate <=> (S)-2-Aceto-2-hydroxybutanoate. Pyruvate + 2-Oxobutanoate <=> (S)-2-Aceto-2-hydroxybutanoate + CO2 (R08648, EC 2.2.1.6). Catalysed by acetolactate synthase I/II/III large subunit: CEW89_01315; acetolactate synthase I/III small subunit: CEW89_01310.
7) (S)-2-Aceto-2-hydroxybutanoate <=> (R)-3-Hydroxy-3-methyl-2-oxopentanoate (R05069, EC 1.1.1.86). Catalysed by ketol-acid reductoisomerase: CEW89_07715.
8) (R)-3-Hydroxy-3-methyl-2-oxopentanoate <=> (R)-2,3-Dihydroxy-3-methylpentanoate. (R)-2,3-Dihydroxy-3-methylpentanoate + NADP+ <=> (R)-3-Hydroxy-3-methyl-2-oxopentanoate + NADPH + H+ (R05068, EC 1.1.1.86). Catalysed by ketol-acid reductoisomerase: CEW89_07715.
9) (R)-2,3-Dihydroxy-3-methylpentanoate <=> (S)-3-Methyl-2-oxopentanoic acid. (R)-2,3-Dihydroxy-3-methylpentanoate <=> (S)-3-Methyl-2-oxopentanoic acid + H2O (R05070, EC 4.2.1.9). Catalysed by dihydroxy-acid dehydratase: CEW89_14015.
10) (S)-3-Methyl-2-oxopentanoic acid <=> L-Isoleucine. L-Isoleucine + 2-Oxoglutarate <=> (S)-3-Methyl-2-oxopentanoic acid + L-Glutamate (R02199, EC 2.6.1.42). Catalysed by branched-chain amino acid aminotransferase: CEW89_02425, CEW89_12485.

Reaction sequence 2:
1) Phosphoenolpyruvate + D-Erythrose 4-phosphate <=> 2-Dehydro-3-deoxy-D-arabino-heptonate 7-phosphate. Phosphoenolpyruvate + D-Erythrose 4-phosphate + H2O <=> 2-Dehydro-3-deoxy-D-arabino-heptonate 7-phosphate + Orthophosphate (R01826, EC 2.5.1.54). Catalysed by 3-deoxy-7-phosphoheptulonate synthase: CEW89_03645.
2) 2-Dehydro-3-deoxy-D-arabino-heptonate 7-phosphate <=> 3-Dehydroquinate. 2-Dehydro-3-deoxy-D-arabino-heptonate 7-phosphate <=> 3-Dehydroquinate + Orthophosphate (R03083, EC 4.2.3.4). Catalysed by 3-dehydroquinate synthase: CEW89_03945.
3) 3-Dehydroquinate <=> 3-Dehydroshikimate. 3-Dehydroquinate <=> 3-Dehydroshikimate + H2O (R03084, EC 4.2.1.10). Catalysed by 3-dehydroquinate dehydratase II: aroQ (CEW89_17460).
4) 3-Dehydroshikimate <=> Shikimate. Shikimate + NADP+ <=> 3-Dehydroshikimate + NADPH + H+ (R02413, EC 1.1.1.25). Catalysed by shikimate dehydrogenase: CEW89_12930.
5) Shikimate <=> Shikimate 3-phosphate. ATP + Shikimate <=> ADP + Shikimate 3-phosphate (R02412, EC 2.7.1.71). Catalysed by shikimate kinase: CEW89_03950.
6) Shikimate 3-phosphate <=> 5-O-(1-Carboxyvinyl)-3-phosphoshikimate. Phosphoenolpyruvate + Shikimate 3-phosphate <=> Orthophosphate + 5-O-(1-Carboxyvinyl)-3-phosphoshikimate (R03460, EC 2.5.1.19). Catalysed by 3-phosphoshikimate 1-carboxyvinyltransferase: aroA (CEW89_16855).
7) 5-O-(1-Carboxyvinyl)-3-phosphoshikimate <=> Chorismate. 5-O-(1-Carboxyvinyl)-3-phosphoshikimate <=> Chorismate + Orthophosphate (R01714, EC 4.2.3.5). Catalysed by chorismate synthase: CEW89_12430.

Reaction sequence 3:
1) Chorismate <=> Anthranilate. Chorismate + Ammonia <=> Anthranilate + Pyruvate + H2O (R00985, EC 4.1.3.27). Catalysed by anthranilate synthase component I: CEW89_01190; anthranilate synthase component II: CEW89_06845. Alternatively: Chorismate + L-Glutamine <=> Anthranilate + Pyruvate + L-Glutamate (R00986, EC 4.1.3.27). Catalysed by anthranilate synthase component I: CEW89_01190; anthranilate synthase component II: CEW89_06845.
2) Anthranilate <=> N-(5-Phospho-D-ribosyl)anthranilate. N-(5-Phospho-D-ribosyl)anthranilate + Diphosphate <=> Anthranilate + 5-Phospho-alpha-D-ribose 1-diphosphate (R01073, EC 2.4.2.18). Catalysed by anthranilate phosphoribosyltransferase: trpD (CEW89_06850).
3) N-(5-Phospho-D-ribosyl)anthranilate <=> 1-(2-Carboxyphenylamino)-1-deoxy-D-ribulose 5-phosphate (R03509, EC 5.3.1.24). Catalysed by phosphoribosylanthranilate isomerase: CEW89_16900.
4) 1-(2-Carboxyphenylamino)-1-deoxy-D-ribulose 5-phosphate <=> Indoleglycerol phosphate. 1-(2-Carboxyphenylamino)-1-deoxy-D-ribulose 5-phosphate <=> Indoleglycerol phosphate + CO2 + H2O (R03508, EC 4.1.1.48). Catalysed by indole-3-glycerol phosphate synthase: CEW89_06890.
5) Indoleglycerol phosphate <=> L-Tryptophan. L-Serine + Indoleglycerol phosphate <=> L-Tryptophan + D-Glyceraldehyde 3-phosphate + H2O (R02722, EC 4.2.1.20). Catalysed by tryptophan synthase alpha chain: CEW89_16975; tryptophan synthase beta chain: trpB (CEW89_16905).

Reaction sequence 4:
1) 3-Methyl-2-oxobutanoic acid + Acetyl-CoA <=> alpha-Isopropylmalate. alpha-Isopropylmalate + CoA <=> Acetyl-CoA + 3-Methyl-2-oxobutanoic acid + H2O (R01213, EC 2.3.3.13). Catalysed by 2-isopropylmalate synthase: CEW89_03140, CEW89_16565.
2) alpha-Isopropylmalate <=> (2R,3S)-3-Isopropylmalate. alpha-Isopropylmalate <=> 2-Isopropylmaleate + H2O (R03968, EC 4.2.1.33). Catalysed by 3-isopropylmalate/(R)-2-methylmalate dehydratase large subunit: leuC (CEW89_13675); 3-isopropylmalate/(R)-2-methylmalate dehydratase small subunit: leuD (CEW89_13680). Then: (2R,3S)-3-Isopropylmalate <=> 2-Isopropylmaleate + H2O (R04001, EC 4.2.1.33). Catalysed by 3-isopropylmalate/(R)-2-methylmalate dehydratase large subunit: leuC; 3-isopropylmalate/(R)-2-methylmalate dehydratase small subunit: leuD.
3) (2R,3S)-3-Isopropylmalate => 4-Methyl-2-oxopentanoate. (2R,3S)-3-Isopropylmalate + NAD+ <=> (2S)-2-Isopropyl-3-oxosuccinate + NADH + H+ (R04426, EC 1.1.1.85). Catalysed by 3-isopropylmalate dehydrogenase: leuB (CEW89_13710). Then: 4-Methyl-2-oxopentanoate + CO2 <=> (2S)-2-Isopropyl-3-oxosuccinate (R01652). Non-enzymatic.

Reaction sequence 5:
1) D-Glucose 1-phosphate <=> dTDP-glucose. dTTP + D-Glucose 1-phosphate <=> Diphosphate + dTDP-glucose (R02328, EC 2.7.7.24). Catalysed by glucose-1-phosphate thymidylyltransferase: rfbA (CEW89_12540).
2) dTDP-glucose <=> dTDP-4-oxo-6-deoxy-D-glucose. dTDP-glucose <=> dTDP-4-oxo-6-deoxy-D-glucose + H2O (R06513, EC 4.2.1.46). Catalysed by dTDP-glucose 4,6-dehydratase: rfbB (CEW89_12550).
3) dTDP-4-oxo-6-deoxy-D-glucose <=> dTDP-4-dehydro-beta-L-rhamnose (R06514, EC 5.1.3.13). Catalysed by dTDP-4-dehydrorhamnose 3,5-epimerase: rfbC (CEW89_12555).
4) dTDP-4-dehydro-beta-L-rhamnose <=> dTDP-L-rhamnose. dTDP-L-rhamnose + NADP+ <=> dTDP-4-dehydro-beta-L-rhamnose + NADPH + H+ (R02777, EC 1.1.1.133). Catalysed by dTDP-4-dehydrorhamnose reductase: rfbD (CEW89_12545).

Reaction sequence 6:
1) L-Serine <=> O-Acetyl-L-serine. L-Serine + Acetyl-CoA <=> O-Acetyl-L-serine + CoA (R00586, EC 2.3.1.30). Catalysed by serine O-acetyltransferase: cysE (CEW89_06335).
2) O-Acetyl-L-serine + Hydrogen sulfide <=> L-Cysteine. O-Acetyl-L-serine + Hydrogen sulfide <=> L-Cysteine + Acetate (R00897, EC 2.5.1.47). Catalysed by cysteine synthase: CEW89_06050.

Reaction sequence 7 (genes listed for only part of it):
1) 5-Phospho-alpha-D-ribose 1-diphosphate <=> 1-(5-Phospho-D-ribosyl)-ATP. 1-(5-Phospho-D-ribosyl)-ATP + Diphosphate <=> ATP + 5-Phospho-alpha-D-ribose 1-diphosphate (R01071, EC 2.4.2.17). Catalysed by ATP phosphoribosyltransferase: CEW89_09735.
2) 1-(5-Phospho-D-ribosyl)-ATP <=> Phosphoribosyl-AMP. 1-(5-Phospho-D-ribosyl)-ATP + H2O <=> Phosphoribosyl-AMP + Diphosphate (R04035, EC 3.6.1.31). Catalysed by phosphoribosyl-ATP pyrophosphohydrolase: CEW89_19735.
3) Phosphoribosyl-AMP <=> 5-(5-Phospho-D-ribosylaminoformimino)-1-(5-phosphoribosyl)-imidazole-4-carboxamide. Phosphoribosyl-AMP + H2O <=> 5-(5-Phospho-D-ribosylaminoformimino)-1-(5-phosphoribosyl)-imidazole-4-carboxamide (R04037, EC 3.5.4.19). Catalysed by phosphoribosyl-AMP cyclohydrolase: CEW89_03770.
4) 5-(5-Phospho-D-ribosylaminoformimino)-1-(5-phosphoribosyl)-imidazole-4-carboxamide <=> N-(5'-Phospho-D-1'-ribulosylformimino)-5-amino-1-(5''-phospho-D-ribosyl)-4-imidazolecarboxamide (R04640, EC 5.3.1.16). Catalysed by phosphoribosylformimino-5-aminoimidazole carboxamide ribotide isomerase: hisA (CEW89_19760).
5) N-(5'-Phospho-D-1'-ribulosylformimino)-5-amino-1-(5''-phospho-D-ribosyl)-4-imidazolecarboxamide <=> D-erythro-1-(Imidazol-4-yl)glycerol 3-phosphate. N-(5'-Phospho-D-1'-ribulosylformimino)-5-amino-1-(5''-phospho-D-ribosyl)-4-imidazolecarboxamide + L-Glutamine <=> D-erythro-1-(Imidazol-4-yl)glycerol 3-phosphate + 1-(5'-Phosphoribosyl)-5-amino-4-imidazolecarboxamide + L-Glutamate (R04558, EC 4.3.2.10). Catalysed by imidazole glycerol-phosphate synthase subunit HisF: CEW89_19740; imidazole glycerol-phosphate synthase subunit HisH: hisH (CEW89_19770).
6) D-erythro-1-(Imidazol-4-yl)glycerol 3-phosphate <=> 3-(Imidazol-4-yl)-2-oxopropyl phosphate. D-erythro-1-(Imidazol-4-yl)glycerol 3-phosphate <=> 3-(Imidazol-4-yl)-2-oxopropyl phosphate + H2O (R03457, EC 4.2.1.19). Catalysed by imidazoleglycerol-phosphate dehydratase: CEW89_19775.
7) 3-(Imidazol-4-yl)-2-oxopropyl phosphate <=> L-Histidinol phosphate. L-Histidinol phosphate + 2-Oxoglutarate <=> 3-(Imidazol-4-yl)-2-oxopropyl phosphate + L-Glutamate (R03243, EC 2.6.1.9). Catalysed by histidinol-phosphate aminotransferase: CEW89_08270, CEW89_09315.
8) L-Histidinol phosphate <=> L-Histidinol. Reaction R03013. No gene is listed for this step.
9) L-Histidinol <=> L-Histidinal. L-Histidinol + NAD+ <=> L-Histidinal + NADH + H+ (R03012, EC 1.1.1.23). Catalysed by histidinol dehydrogenase: hisD (CEW89_17995).
10) L-Histidinal <=> L-Histidine. L-Histidinal + H2O + NAD+ <=> L-Histidine + NADH + H+ (R01163, EC 1.1.1.23). Catalysed by histidinol dehydrogenase: hisD.

Reaction sequence 8 (genes listed for only part of it):
1) GTP <=> 2,5-Diamino-6-(5-phospho-D-ribosylamino)pyrimidin-4(3H)-one. GTP + 4 H2O <=> Formate + 2,5-Diamino-6-(5-phospho-D-ribosylamino)pyrimidin-4(3H)-one + 2 Orthophosphate (R00425, EC 3.5.4.25). Catalysed by GTP cyclohydrolase II: ribA (CEW89_11900); 3,4-dihydroxy 2-butanone 4-phosphate synthase / GTP cyclohydrolase II: ribB (CEW89_19540).
2) 2,5-Diamino-6-(5-phospho-D-ribosylamino)pyrimidin-4(3H)-one <=> 5-Amino-6-(5'-phosphoribosylamino)uracil. 2,5-Diamino-6-(5-phospho-D-ribosylamino)pyrimidin-4(3H)-one + H2O <=> 5-Amino-6-(5'-phosphoribosylamino)uracil + Ammonia (R03459, EC 3.5.4.26). Catalysed by diaminohydroxyphosphoribosylaminopyrimidine deaminase / 5-amino-6-(5-phosphoribosylamino)uracil reductase: ribD (CEW89_19510).
3) 5-Amino-6-(5'-phosphoribosylamino)uracil <=> 5-Amino-6-(5'-phospho-D-ribitylamino)uracil. 5-Amino-6-(5'-phospho-D-ribitylamino)uracil + NADP+ <=> 5-Amino-6-(5'-phosphoribosylamino)uracil + NADPH + H+ (R03458, EC 1.1.1.193). Catalysed by diaminohydroxyphosphoribosylaminopyrimidine deaminase / 5-amino-6-(5-phosphoribosylamino)uracil reductase: ribD.
4) 5-Amino-6-(5'-phospho-D-ribitylamino)uracil <=> 5-Amino-6-(1-D-ribitylamino)uracil. Reaction R07280. No gene is listed for this step.
5) New starting compound: D-Ribulose 5-phosphate <=> L-3,4-Dihydroxybutan-2-one 4-phosphate. D-Ribulose 5-phosphate <=> L-3,4-Dihydroxybutan-2-one 4-phosphate + Formate (R07281, EC 4.1.99.12). Catalysed by 3,4-dihydroxy 2-butanone 4-phosphate synthase / GTP cyclohydrolase II: ribB.
6) 5-Amino-6-(1-D-ribitylamino)uracil + L-3,4-Dihydroxybutan-2-one 4-phosphate <=> 6,7-Dimethyl-8-(D-ribityl)lumazine. 5-Amino-6-(1-D-ribitylamino)uracil + L-3,4-Dihydroxybutan-2-one 4-phosphate <=> 6,7-Dimethyl-8-(D-ribityl)lumazine + 2 H2O + Orthophosphate (R04457, EC 2.5.1.78). Catalysed by 6,7-dimethyl-8-ribityllumazine synthase: CEW89_19545.
7) 6,7-Dimethyl-8-(D-ribityl)lumazine <=> Riboflavin. 2 6,7-Dimethyl-8-(D-ribityl)lumazine <=> Riboflavin + 5-Amino-6-(1-D-ribitylamino)uracil (R00066, EC 2.5.1.9). Catalysed by riboflavin synthase: CEW89_19530.
8) Riboflavin <=> FMN. ATP + Riboflavin <=> ADP + FMN (R00549, EC 2.7.1.26). Catalysed by riboflavin kinase / FMN adenylyltransferase: ribF (CEW89_09205), CEW89_12090.
9) FMN <=> FAD. ATP + FMN <=> Diphosphate + FAD (R00161, EC 2.7.7.2). Catalysed by riboflavin kinase / FMN adenylyltransferase: ribF, CEW89_12090.

Reaction sequence 9 (genes listed for only part of it):
1) L-Glutamate <=> L-Glutamyl-tRNA(Glu). tRNA(Glu) + L-Glutamate + ATP <=> L-Glutamyl-tRNA(Glu) + Diphosphate + AMP (R05578, EC 6.1.1.17). Catalysed by glutamyl-tRNA synthetase: CEW89_06915, CEW89_16605.
2) L-Glutamyl-tRNA(Glu) <=> (S)-4-Amino-5-oxopentanoate. Reaction R04109. No gene is listed for this step.
3) (S)-4-Amino-5-oxopentanoate <=> 5-Aminolevulinate. Reaction R02272. No gene is listed for this step.
4) 5-Aminolevulinate <=> Porphobilinogen. 2 5-Aminolevulinate <=> Porphobilinogen + 2 H2O (R00036, EC 4.2.1.24). Catalysed by porphobilinogen synthase: CEW89_03445.
5) Porphobilinogen <=> Hydroxymethylbilane. 4 Porphobilinogen + H2O <=> Hydroxymethylbilane + 4 Ammonia (R00084, EC 2.5.1.61). Catalysed by hydroxymethylbilane synthase: CEW89_10630.
6) Hydroxymethylbilane <=> Uroporphyrinogen III. Hydroxymethylbilane <=> Uroporphyrinogen III + H2O (R03165, EC 4.2.1.75). Catalysed by uroporphyrinogen-III synthase: CEW89_13060.
7) Uroporphyrinogen III <=> Coproporphyrinogen III. Uroporphyrinogen III <=> Coproporphyrinogen III + 4 CO2 (R03197, EC 4.1.1.37). Catalysed by uroporphyrinogen decarboxylase: CEW89_10635.
8) Coproporphyrinogen III <=> Protoporphyrinogen IX. Coproporphyrinogen III + Oxygen <=> Protoporphyrinogen IX + 2 CO2 + 2 H2O (R03220, EC 1.3.3.3). Catalysed by coproporphyrinogen III oxidase: CEW89_10645. Alternatively: Coproporphyrinogen III + 2 S-Adenosyl-L-methionine <=> Protoporphyrinogen IX + 2 CO2 + 2 L-Methionine + 2 5'-Deoxyadenosine (R06895, EC 1.3.98.3). Catalysed by oxygen-independent coproporphyrinogen III oxidase: hemN (CEW89_10620).
9) Protoporphyrinogen IX => Protoporphyrin. Reaction R03222 or R09489 or R12605. No gene is listed for this step.
10) Protoporphyrin <=> Heme. Protoporphyrin + Fe2+ <=> Heme + 2 H+ (R00310, EC 4.98.1.1). Catalysed by protoporphyrin/coproporphyrin ferrochelatase: CEW89_12770.

Reaction sequence 10 (genes listed for only part of it):
1) D-Glyceraldehyde 3-phosphate + Pyruvate <=> 1-Deoxy-D-xylulose 5-phosphate. Pyruvate + D-Glyceraldehyde 3-phosphate <=> 1-Deoxy-D-xylulose 5-phosphate + CO2 (R05636, EC 2.2.1.7). Catalysed by 1-deoxy-D-xylulose-5-phosphate synthase: dxs (CEW89_12460).
2) 1-Deoxy-D-xylulose 5-phosphate <=> 2-C-Methyl-D-erythritol 4-phosphate. 2-C-Methyl-D-erythritol 4-phosphate + NADP+ <=> 1-Deoxy-D-xylulose 5-phosphate + NADPH + H+ (R05688, EC 1.1.1.267). Catalysed by 1-deoxy-D-xylulose-5-phosphate reductoisomerase: CEW89_03865.
3) 2-C-Methyl-D-erythritol 4-phosphate <=> 4-(Cytidine 5'-diphospho)-2-C-methyl-D-erythritol. 2-C-Methyl-D-erythritol 4-phosphate + CTP <=> 4-(Cytidine 5'-diphospho)-2-C-methyl-D-erythritol + Diphosphate (R05633, EC 2.7.7.60). Catalysed by 2-C-methyl-D-erythritol 4-phosphate cytidylyltransferase / 2-C-methyl-D-erythritol 2,4-cyclodiphosphate synthase: CEW89_05080.
4) 4-(Cytidine 5'-diphospho)-2-C-methyl-D-erythritol <=> 2-Phospho-4-(cytidine 5'-diphospho)-2-C-methyl-D-erythritol. 4-(Cytidine 5'-diphospho)-2-C-methyl-D-erythritol + ATP <=> 2-Phospho-4-(cytidine 5'-diphospho)-2-C-methyl-D-erythritol + ADP (R05634, EC 2.7.1.148). Catalysed by 4-diphosphocytidyl-2-C-methyl-D-erythritol kinase: CEW89_11025.
5) 2-Phospho-4-(cytidine 5'-diphospho)-2-C-methyl-D-erythritol <=> 2-C-Methyl-D-erythritol 2,4-cyclodiphosphate. 2-Phospho-4-(cytidine 5'-diphospho)-2-C-methyl-D-erythritol <=> 2-C-Methyl-D-erythritol 2,4-cyclodiphosphate + CMP (R05637, EC 4.6.1.12). Catalysed by 2-C-methyl-D-erythritol 4-phosphate cytidylyltransferase / 2-C-methyl-D-erythritol 2,4-cyclodiphosphate synthase: CEW89_05080.
6) 2-C-Methyl-D-erythritol 2,4-cyclodiphosphate <=> 1-Hydroxy-2-methyl-2-butenyl 4-diphosphate. 2-C-Methyl-D-erythritol 2,4-cyclodiphosphate + 2 Reduced ferredoxin <=> 1-Hydroxy-2-methyl-2-butenyl 4-diphosphate + H2O + 2 Oxidized ferredoxin (R08689, EC 1.17.7.1). Catalysed by (E)-4-hydroxy-3-methylbut-2-enyl-diphosphate synthase: CEW89_04845. Alternatively: 1-Hydroxy-2-methyl-2-butenyl 4-diphosphate + H2O + Oxidized flavodoxin <=> 2-C-Methyl-D-erythritol 2,4-cyclodiphosphate + Reduced flavodoxin (R10859, EC 1.17.7.3). Catalysed by (E)-4-hydroxy-3-methylbut-2-enyl-diphosphate synthase: CEW89_04845.
7) 1-Hydroxy-2-methyl-2-butenyl 4-diphosphate <=> Isopentenyl diphosphate. 1-Hydroxy-2-methyl-2-butenyl 4-diphosphate + 2 Reduced ferredoxin + 2 H+ <=> Isopentenyl diphosphate + 2 Oxidized ferredoxin + H2O (R05884, EC 1.17.7.4). Catalysed by 4-hydroxy-3-methylbut-2-en-1-yl diphosphate reductase: CEW89_14775.
8) Isopentenyl diphosphate <=> Dimethylallyl diphosphate. Reaction R01123. No gene is listed for this step.

Reaction sequence 11 (genes listed for only part of it):
1) L-Aspartate <=> 4-Phospho-L-aspartate. ATP + L-Aspartate <=> ADP + 4-Phospho-L-aspartate (R00480, EC 2.7.2.4). Catalysed by aspartate kinase: CEW89_17775.
2) 4-Phospho-L-aspartate <=> L-Aspartate 4-semialdehyde. L-Aspartate 4-semialdehyde + Orthophosphate + NADP+ <=> 4-Phospho-L-aspartate + NADPH + H+ (R02291, EC 1.2.1.11). Catalysed by aspartate-semialdehyde dehydrogenase: CEW89_14290.
3) L-Aspartate 4-semialdehyde <=> (2S,4S)-4-Hydroxy-2,3,4,5-tetrahydrodipicolinate. L-Aspartate 4-semialdehyde + Pyruvate <=> (2S,4S)-4-Hydroxy-2,3,4,5-tetrahydrodipicolinate + H2O (R10147, EC 4.3.3.7). Catalysed by 4-hydroxy-tetrahydrodipicolinate synthase: CEW89_14560.
4) (2S,4S)-4-Hydroxy-2,3,4,5-tetrahydrodipicolinate <=> 2,3,4,5-Tetrahydrodipicolinate. 2,3,4,5-Tetrahydrodipicolinate + NAD+ + H2O <=> (2S,4S)-4-Hydroxy-2,3,4,5-tetrahydrodipicolinate + NADH + H+ (R04198, EC 1.17.1.8). Catalysed by 4-hydroxy-tetrahydrodipicolinate reductase: CEW89_11740. Alternatively: 2,3,4,5-Tetrahydrodipicolinate + NADP+ + H2O <=> (2S,4S)-4-Hydroxy-2,3,4,5-tetrahydrodipicolinate + NADPH + H+ (R04199, EC 1.17.1.8). Catalysed by 4-hydroxy-tetrahydrodipicolinate reductase: CEW89_11740.
5) 2,3,4,5-Tetrahydrodipicolinate <=> LL-2,6-Diaminoheptanedioate. Reaction R07613. No gene is listed for this step.
6) LL-2,6-Diaminoheptanedioate <=> meso-2,6-Diaminoheptanedioate (R02735, EC 5.1.1.7). Catalysed by diaminopimelate epimerase: CEW89_12385.
7) meso-2,6-Diaminoheptanedioate <=> L-Lysine. meso-2,6-Diaminoheptanedioate <=> L-Lysine + CO2 (R00451, EC 4.1.1.20). Catalysed by diaminopimelate decarboxylase: lysA (CEW89_10965).

Reaction sequence 12 (genes listed for only part of it):
1) L-Glutamyl-tRNA(Glu) <=> (S)-4-Amino-5-oxopentanoate. Reaction R04109. No gene is listed for this step.
2) (S)-4-Amino-5-oxopentanoate <=> 5-Aminolevulinate. Reaction R02272. No gene is listed for this step.
3) 5-Aminolevulinate <=> Porphobilinogen. Reaction R00036 (CEW89_03445), as in step 4 of reaction sequence 9.
4) Porphobilinogen <=> Hydroxymethylbilane. Reaction R00084 (CEW89_10630), as in step 5 of reaction sequence 9.
5) Hydroxymethylbilane <=> Uroporphyrinogen III. Reaction R03165 (CEW89_13060), as in step 6 of reaction sequence 9.
6) Uroporphyrinogen III <=> Precorrin 2. 2 S-Adenosyl-L-methionine + Uroporphyrinogen III <=> 2 S-Adenosyl-L-homocysteine + Precorrin 2 (R03194, EC 2.1.1.107). Catalysed by uroporphyrin-III C-methyltransferase / precorrin-2 dehydrogenase / sirohydrochlorin ferrochelatase: CEW89_04660; uroporphyrin-III C-methyltransferase: cobA (CEW89_03310).
7) Precorrin 2 <=> Sirohydrochlorin. Precorrin 2 + NAD+ <=> Sirohydrochlorin + NADH + H+ (R03947, EC 1.3.1.76). Catalysed by uroporphyrin-III C-methyltransferase / precorrin-2 dehydrogenase / sirohydrochlorin ferrochelatase: CEW89_04660.
8) Sirohydrochlorin <=> Siroheme. Siroheme + 2 H+ <=> Fe2+ + Sirohydrochlorin (R02864, EC 4.99.1.4). Catalysed by uroporphyrin-III C-methyltransferase / precorrin-2 dehydrogenase / sirohydrochlorin ferrochelatase: CEW89_04660.

Reaction sequence 13 (genes listed for only part of it):
1) Acetyl-CoA + Oxaloacetate <=> Citrate. Citrate + CoA <=> Acetyl-CoA + H2O + Oxaloacetate (R00351, EC 2.3.3.1). Catalysed by citrate synthase: CEW89_06920.
2) Citrate <=> cis-Aconitate. Citrate <=> cis-Aconitate + H2O (R01325, EC 4.2.1.3). Catalysed by aconitate hydratase: acnA (CEW89_06650); aconitate hydratase 2 / 2-methylisocitrate dehydratase: CEW89_06645.
3) cis-Aconitate <=> Isocitrate. Isocitrate <=> cis-Aconitate + H2O (R01900, EC 4.2.1.3). Catalysed by aconitate hydratase: acnA; aconitate hydratase 2 / 2-methylisocitrate dehydratase: CEW89_06645.
4) Isocitrate <=> Glyoxylate. Reaction R00479. No gene is listed for this step.
5) Acetyl-CoA + Glyoxylate <=> (S)-Malate. (S)-Malate + CoA <=> Acetyl-CoA + H2O + Glyoxylate (R00472, EC 2.3.3.9). Catalysed by malate synthase: CEW89_07685.
6) (S)-Malate <=> Oxaloacetate. (S)-Malate + NAD+ <=> Oxaloacetate + NADH + H+ (R00342, EC 1.1.1.37). Catalysed by malate dehydrogenase: mdh (CEW89_10115).

Reaction sequence 14 (genes listed for only part of it):
1) Chorismate <=> 4-Hydroxybenzoate. Reaction R01302. No gene is listed for this step.
2) 4-Hydroxybenzoate + all-trans-Polyprenyl diphosphate <=> 4-Hydroxy-3-polyprenylbenzoate. all-trans-Polyprenyl diphosphate + 4-Hydroxybenzoate <=> 4-Hydroxy-3-polyprenylbenzoate + Diphosphate (R05000, EC 2.5.1.39). Catalysed by 4-hydroxybenzoate polyprenyltransferase: CEW89_11170.
3) 4-Hydroxy-3-polyprenylbenzoate <=> 2-Polyprenylphenol. Reaction R04985. No gene is listed for this step.
4) 2-Polyprenylphenol <=> 2-Polyprenyl-6-hydroxyphenol. Reaction R08768. No gene is listed for this step.
5) 2-Polyprenyl-6-hydroxyphenol <=> 2-Polyprenyl-6-methoxyphenol. 2-Polyprenyl-6-hydroxyphenol + S-Adenosyl-L-methionine <=> 2-Polyprenyl-6-methoxyphenol + S-Adenosyl-L-homocysteine (R08769, EC 2.1.1.222). Catalysed by 2-polyprenyl-6-hydroxyphenyl methylase / 3-demethylubiquinone-9 3-methyltransferase: CEW89_12735.
6) 2-Polyprenyl-6-methoxyphenol <=> 2-Methoxy-6-all-trans-polyprenyl-1,4-benzoquinol. 2-Polyprenyl-6-methoxyphenol + Oxygen <=> 2-Methoxy-6-all-trans-polyprenyl-1,4-benzoquinol + H2O (R12658, EC 1.14.13.-). Catalysed by 2-octaprenyl-6-methoxyphenol hydroxylase: CEW89_00265, CEW89_11870.
7) 2-Methoxy-6-all-trans-polyprenyl-1,4-benzoquinol <=> 5-Methoxy-2-methyl-3-(all-trans-polyprenyl)benzene-1,4-diol. S-Adenosyl-L-methionine + 2-Methoxy-6-all-trans-polyprenyl-1,4-benzoquinol <=> S-Adenosyl-L-homocysteine + 5-Methoxy-2-methyl-3-(all-trans-polyprenyl)benzene-1,4-diol (R09737, EC 2.1.1.201). Catalysed by demethylmenaquinone methyltransferase / 2-methoxy-6-polyprenyl-1,4-benzoquinol methylase: CEW89_13300.
8) 5-Methoxy-2-methyl-3-(all-trans-polyprenyl)benzene-1,4-diol <=> 3-Demethylubiquinol. Reaction R12067. No gene is listed for this step.
9) 3-Demethylubiquinol <=> Ubiquinol. S-Adenosyl-L-methionine + 3-Demethylubiquinol <=> S-Adenosyl-L-homocysteine + Ubiquinol (R12657, EC 2.1.1.64). Catalysed by 2-polyprenyl-6-hydroxyphenyl methylase / 3-demethylubiquinone-9 3-methyltransferase: CEW89_12735.

Reaction sequence 15 (genes listed for only part of it):
1) L-Aspartate <=> 4-Phospho-L-aspartate. Reaction R00480 (CEW89_17775), as in step 1 of reaction sequence 11.
2) 4-Phospho-L-aspartate <=> L-Aspartate 4-semialdehyde. Reaction R02291 (CEW89_14290), as in step 2 of reaction sequence 11.
3) L-Aspartate 4-semialdehyde <=> L-Homoserine. L-Homoserine + NAD+ <=> L-Aspartate 4-semialdehyde + NADH + H+ (R01773, EC 1.1.1.3). Catalysed by homoserine dehydrogenase: CEW89_19430. Alternatively: L-Homoserine + NADP+ <=> L-Aspartate 4-semialdehyde + NADPH + H+ (R01775, EC 1.1.1.3). Catalysed by homoserine dehydrogenase: CEW89_19430.
4) L-Homoserine <=> O-Phospho-L-homoserine. Reaction R01771. No gene is listed for this step.
5) O-Phospho-L-homoserine <=> L-Threonine. O-Phospho-L-homoserine + H2O <=> L-Threonine + Orthophosphate (R01466, EC 4.2.3.1). Catalysed by threonine synthase: CEW89_17695.

Reaction sequence 16 (genes listed for only part of it):
1) Ammonia <=> L-Glutamine. ATP + L-Glutamate + Ammonia <=> ADP + Orthophosphate + L-Glutamine (R00253, EC 6.3.1.2). Catalysed by glutamine synthetase: CEW89_04105, glnA (CEW89_06600), CEW89_08025, CEW89_08035, glnT (CEW89_17265).
2) L-Glutamine <=> Carbamoyl phosphate. 2 ATP + L-Glutamine + HCO3- + H2O <=> 2 ADP + Orthophosphate + L-Glutamate + Carbamoyl phosphate (R00575, EC 6.3.5.5). Catalysed by carbamoyl-phosphate synthase large subunit: CEW89_18145; carbamoyl-phosphate synthase small subunit: CEW89_00290.
3) Carbamoyl phosphate <=> L-Citrulline. Carbamoyl phosphate + L-Ornithine <=> Orthophosphate + L-Citrulline (R01398, EC 2.1.3.3). Catalysed by ornithine carbamoyltransferase: argF (CEW89_18290).
4) L-Citrulline <=> N-(L-Arginino)succinate. ATP + L-Citrulline + L-Aspartate <=> AMP + Diphosphate + N-(L-Arginino)succinate (R01954, EC 6.3.4.5). Catalysed by argininosuccinate synthase: CEW89_12840.
5) N-(L-Arginino)succinate <=> L-Arginine. N-(L-Arginino)succinate <=> Fumarate + L-Arginine (R01086, EC 4.3.2.1). Catalysed by argininosuccinate lyase: argH (CEW89_10970).
6) L-Arginine <=> CO2 + Ammonia. Reaction R13308. No gene is listed for this step.

Reaction sequence 17 (genes listed for only part of it):
1) L-Valine <=> 3-Methyl-2-oxobutanoic acid. Reaction R01214 (CEW89_02425, CEW89_12485), as in step 5 of reaction sequence 1.
2) 3-Methyl-2-oxobutanoic acid <=> 2-Dehydropantoate. 5,10-Methylenetetrahydrofolate + 3-Methyl-2-oxobutanoic acid + H2O <=> Tetrahydrofolate + 2-Dehydropantoate (R01226, EC 2.1.2.11). Catalysed by 3-methyl-2-oxobutanoate hydroxymethyltransferase: panB (CEW89_09820).
3) 2-Dehydropantoate <=> (R)-Pantoate. (R)-Pantoate + NADP+ <=> 2-Dehydropantoate + NADPH + H+ (R02472, EC 1.1.1.169). Catalysed by 2-dehydropantoate 2-reductase: CEW89_15890.
4) New starting compound: L-Aspartate <=> beta-Alanine. Reaction R00489. No gene is listed for this step.
5) (R)-Pantoate + beta-Alanine <=> Pantothenate. ATP + (R)-Pantoate + beta-Alanine <=> AMP + Diphosphate + Pantothenate (R02473, EC 6.3.2.1). Catalysed by pantoate--beta-alanine ligase: CEW89_09815.

Reaction sequence 18 (genes listed for only part of it):
1) D-Glucose 1-phosphate <=> ADP-glucose. ATP + D-Glucose 1-phosphate <=> Diphosphate + ADP-glucose (R00948, EC 2.7.7.27). Catalysed by glucose-1-phosphate adenylyltransferase: glgC (CEW89_00620).
2) ADP-glucose <=> Amylose. ADP-glucose + Amylose <=> ADP + Amylose (R02421, EC 2.4.1.21). Catalysed by starch synthase: CEW89_00625.
3) Amylose <=> Starch (R02110, EC 2.4.1.18). Catalysed by 1,4-alpha-glucan branching enzyme: CEW89_00615.
4) Starch <=> Maltodextrin. Starch + n H2O <=> (n+1) Maltodextrin (R11261, EC 3.2.1.68). Catalysed by isoamylase: glgX (CEW89_00630).
5) Maltodextrin <=> 1-alpha-D-[(1->4)-alpha-D-Glucosyl](n-1)-alpha-D-glucopyranoside. Reaction R01824. No gene is listed for this step.
6) 1-alpha-D-[(1->4)-alpha-D-Glucosyl](n-1)-alpha-D-glucopyranoside <=> alpha,alpha-Trehalose. Reaction R11256. No gene is listed for this step.

Reaction sequence 19:
1) Chorismate <=> Prephenate (R01715, EC 5.4.99.5). Catalysed by chorismate mutase: CEW89_16055.
2) Prephenate <=> Phenylpyruvate. Prephenate <=> Phenylpyruvate + H2O + CO2 (R01373, EC 4.2.1.51). Catalysed by prephenate dehydratase: CEW89_10705.
3) Phenylpyruvate <=> L-Phenylalanine. L-Phenylalanine + 2-Oxoglutarate <=> Phenylpyruvate + L-Glutamate (R00694, EC 2.6.1.1, 2.6.1.9). Catalysed by aspartate aminotransferase: CEW89_08155; aspartate aminotransferase: CEW89_14540; histidinol-phosphate aminotransferase: CEW89_08270, CEW89_09315.

Reaction sequence 20 (genes listed for only part of it):
1) Dimethylallyl diphosphate + Isopentenyl diphosphate <=> Geranyl diphosphate. Dimethylallyl diphosphate + Isopentenyl diphosphate <=> Diphosphate + Geranyl diphosphate (R01658, EC 2.5.1.1). Catalysed by farnesyl diphosphate synthase: CEW89_12465.
2) Geranyl diphosphate + Isopentenyl diphosphate <=> trans,trans-Farnesyl diphosphate. Geranyl diphosphate + Isopentenyl diphosphate <=> Diphosphate + trans,trans-Farnesyl diphosphate (R02003, EC 2.5.1.10). Catalysed by farnesyl diphosphate synthase: CEW89_12465.
3) trans,trans-Farnesyl diphosphate + Isopentenyl diphosphate <=> Geranylgeranyl diphosphate. Reaction R02061. No gene is listed for this step.

Further reactions:
* Geranylgeranyl diphosphate <=> Prephytoene diphosphate. 2 Geranylgeranyl diphosphate <=> Diphosphate + Prephytoene diphosphate (R02065, EC 2.5.1.32). Catalysed by 15-cis-phytoene synthase: CEW89_03145.
* Prephytoene diphosphate <=> 15-cis-Phytoene. Prephytoene diphosphate <=> Diphosphate + 15-cis-Phytoene (R04218, EC 2.5.1.32). Catalysed by 15-cis-phytoene synthase: CEW89_03145.
* Acetyl-CoA <=> Acetoacetyl-CoA. 2 Acetyl-CoA <=> CoA + Acetoacetyl-CoA (R00238, EC 2.3.1.9). Catalysed by acetyl-CoA C-acetyltransferase: CEW89_05630, CEW89_10990, CEW89_17085, CEW89_18495.
* (S)-3-Hydroxy-3-methylglutaryl-CoA <=> (R)-Mevalonate. (R)-Mevalonate + CoA + 2 NADP+ <=> (S)-3-Hydroxy-3-methylglutaryl-CoA + 2 NADPH + 2 H+ (R02082, EC 1.1.1.34). Catalysed by hydroxymethylglutaryl-CoA reductase (NADPH): CEW89_09450.
* (5S,6S)-6-Amino-5-hydroxycyclohexa-1,3-diene-1-carboxylate <=> (1R,6S)-6-Amino-5-oxocyclohex-2-ene-1-carboxylate (R09707, EC 5.3.3.17). Catalysed by trans-2,3-dihydro-3-hydroxyanthranilate isomerase: CEW89_06205.
* 2-Phosphoglycolate <=> Glycolate. 2-Phosphoglycolate + H2O <=> Glycolate + Orthophosphate (R01334, EC 3.1.3.18). Catalysed by phosphoglycolate phosphatase: CEW89_07560, gph (CEW89_09390), CEW89_15275, CEW89_19395.
* Glycolate + Oxygen <=> Glyoxylate + Hydrogen peroxide (R00475, EC 1.1.3.15). Catalysed by glycolate dehydrogenase FAD-linked subunit: CEW89_16250; glycolate dehydrogenase FAD-binding subunit: CEW89_16255; glycolate dehydrogenase iron-sulfur subunit: CEW89_16260.
* Glyoxylate + L-Glutamate <=> 2-Oxoglutarate + Glycine. Glycine + 2-Oxoglutarate <=> Glyoxylate + L-Glutamate (R00372, EC 2.6.1.44). Catalysed by alanine-glyoxylate transaminase / serine-glyoxylate transaminase / serine-pyruvate transaminase: CEW89_08275.
* Glycine <=> L-Serine. 5,10-Methylenetetrahydrofolate + Glycine + H2O <=> Tetrahydrofolate + L-Serine (R00945, EC 2.1.2.1). Catalysed by glycine hydroxymethyltransferase: glyA (CEW89_15810), glyA (CEW89_18410).
* L-Serine + Glyoxylate <=> Hydroxypyruvate + Glycine (R00588, EC 2.6.1.45). Catalysed by alanine-glyoxylate transaminase / serine-glyoxylate transaminase / serine-pyruvate transaminase: CEW89_08275.
* Hydroxypyruvate <=> D-Glycerate. D-Glycerate + NAD+ <=> Hydroxypyruvate + NADH + H+ (R01388, EC 1.1.1.26, 1.1.1.81). Catalysed by glyoxylate reductase: CEW89_09840; glyoxylate/hydroxypyruvate reductase: CEW89_16530.
* Hydroxypyruvate <=> D-Glycerate. D-Glycerate + NADP+ <=> Hydroxypyruvate + NADPH + H+ (R01392, EC 1.1.1.79, 1.1.1.81). Catalysed by glyoxylate/hydroxypyruvate reductase: CEW89_16530.
* Glycine <=> Ammonia. Glycine + Tetrahydrofolate + NAD+ <=> 5,10-Methylenetetrahydrofolate + Ammonia + CO2 + NADH + H+ (R01221, EC 1.4.1.27). Catalysed by glycine cleavage system P protein (glycine dehydrogenase): gcvP (CEW89_16620); dihydrolipoyl dehydrogenase: lpdA (CEW89_05910), lpdA (CEW89_06780), CEW89_08800, lpdA (CEW89_10160); glycine cleavage system T protein (aminomethyltransferase): gcvT (CEW89_16610), CEW89_17230, CEW89_17315; glycine cleavage system H protein: gcvH (CEW89_16615).
* Demethylmenaquinol <=> Menaquinol. Demethylmenaquinol + S-Adenosyl-L-methionine <=> Menaquinol + S-Adenosyl-L-homocysteine (R09736, EC 2.1.1.163). Catalysed by demethylmenaquinone methyltransferase / 2-methoxy-6-polyprenyl-1,4-benzoquinol methylase: CEW89_13300.
* D-Fructose 6-phosphate <=> D-Mannose 6-phosphate. D-Mannose 6-phosphate <=> D-Fructose 6-phosphate (R00772, EC 5.3.1.8). Catalysed by mannose-1-phosphate guanylyltransferase / mannose-6-phosphate isomerase: CEW89_11490.
* D-Mannose 6-phosphate <=> D-Mannose 1-phosphate (R01818, EC 5.4.2.8). Catalysed by phosphomannomutase: CEW89_11495.
* D-Mannose 1-phosphate <=> GDP-mannose. GTP + D-Mannose 1-phosphate <=> Diphosphate + GDP-mannose (R00885, EC 2.7.7.13). Catalysed by mannose-1-phosphate guanylyltransferase / mannose-6-phosphate isomerase: CEW89_11490.
* Glycine <=> 5-Aminolevulinate. Succinyl-CoA + Glycine <=> 5-Aminolevulinate + CoA + CO2 (R00830, EC 2.3.1.37). Catalysed by 5-aminolevulinate synthase: hemA (CEW89_04855).
* Anthraniloyl-CoA <=> 2-Methylquinolin-4-ol. Anthraniloyl-CoA + 2 Malonyl-CoA <=> 2-Methylquinolin-4-ol + 3 CO2 + 3 CoA (R12049, EC 2.3.1.-). Catalysed by acyl carrier protein: CEW89_04000.
* Indoleglycerol phosphate <=> Indole. Indoleglycerol phosphate <=> Indole + D-Glyceraldehyde 3-phosphate (R02340, EC 4.2.1.20). Catalysed by tryptophan synthase alpha chain: CEW89_16975; tryptophan synthase beta chain: trpB.
* L-Methionine <=> S-Adenosyl-L-methionine. Orthophosphate + Diphosphate + S-Adenosyl-L-methionine <=> ATP + L-Methionine + H2O (R00177, EC 2.5.1.6). Catalysed by S-adenosylmethionine synthetase: CEW89_16830.
* L-Arogenate <=> L-Tyrosine. L-Arogenate + NAD+ <=> L-Tyrosine + CO2 + NADH + H+ (R00732, EC 1.3.1.43). Catalysed by cyclohexadieny/prephenate dehydrogenase: CEW89_09310.
* L-Arogenate <=> L-Phenylalanine. L-Arogenate <=> L-Phenylalanine + H2O + CO2 (R00691, EC 4.2.1.51). Catalysed by prephenate dehydratase: CEW89_10705.
* L-Glutamate + L-Cysteine => gamma-L-Glutamyl-L-cysteine. ATP + L-Glutamate + L-Cysteine <=> ADP + Orthophosphate + gamma-L-Glutamyl-L-cysteine (R00894, EC 6.3.2.2). Catalysed by glutamate---cysteine ligase: CEW89_11155.
* trans,trans-Farnesyl diphosphate <=> di-trans,poly-cis-Undecaprenyl diphosphate. trans,trans-Farnesyl diphosphate + 8 Isopentenyl diphosphate <=> di-trans,poly-cis-Undecaprenyl diphosphate + 8 Diphosphate (R06447, EC 2.5.1.31). Catalysed by undecaprenyl diphosphate synthase: CEW89_03875.
* trans,trans-Farnesyl diphosphate <=> all-trans-Octaprenyl diphosphate. trans,trans-Farnesyl diphosphate + 5 Isopentenyl diphosphate <=> all-trans-Octaprenyl diphosphate + 5 Diphosphate (R09248, EC 2.5.1.90). Catalysed by octaprenyl-diphosphate synthase: CEW89_11020.
* Acyl-carrier protein + Malonyl-CoA <=> Malonyl-[acyl-carrier protein]. Malonyl-CoA + Acyl-carrier protein <=> CoA + Malonyl-[acyl-carrier protein] (R01626, EC 2.3.1.39). Catalysed by [acyl-carrier-protein] S-malonyltransferase: fabD (CEW89_06460).

This pathway is Biosynthesis of secondary metabolites - Celeribacter ethanolicus.
KEGG pathway ceh01110
Class: Pathway map
